N10-formyl-tetrahydrofolate biosynthesis in Roseicyclus elongatus
Subsystem of Roseibacterium-elongatum (paromita98/RECONSTRUCTION-OF-GENOME-SCALE-METABOLIC-MODEL), a genome-scale metabolic model of Roseicyclus elongatus. It holds 11 reactions and 2 genes.

1. 5,10-methylenetetrahydrofolate:NADP+ oxidoreductase (rxn00907_c0), EC 1.5.1.5
   NADP + 5-10-Methylenetetrahydrofolate <=> NADPH + 5-10-Methenyltetrahydrofolate  (cytosol)
   Genes: NZ_CP004372_1_3436709_3435984

2. 5,10-Methenyltetrahydrofolate 5-hydrolase(decyclizing) (rxn01211_c0), EC 3.5.4.9
   H2O + 5-10-Methenyltetrahydrofolate <=> H+ + 10-Formyltetrahydrofolate  (cytosol)
   Genes: NZ_CP004372_1_3436709_3435984

3. 5-methyltetrahydropteroyltri-L-glutamate:L-selenohomocysteine Se-methyltransferase (rxn16206_c0), EC 2.1.1.14
   5-Methyltetrahydropteroyltri-L-glutamate + Selenohomocysteine <=> Tetrahydropteroyltri-L-glutamate + Selenomethionine  (cytosol)

4. 5,6,7,8-Tetrahydrofolate:NAD+ oxidoreductase (rxn00684_c0), EC 1.5.1.3, 1.5.1.4
   NAD + Tetrahydrofolate <=> H+ + NADH + Dihydrofolate  (cytosol)

5. 5,6,7,8-Tetrahydrofolate:NADP+ oxidoreductase (rxn00686_c0), EC 1.5.1.3, 1.5.1.4
   NADP + Tetrahydrofolate <=> H+ + NADPH + Dihydrofolate  (cytosol)

6. Dihydrofolate:NAD+ oxidoreductase (rxn01601_c0), EC 1.5.1.3, 1.5.1.4
   NAD + Dihydrofolate <=> H+ + NADH + Folate  (cytosol)

7. Dihydrofolate:NADP+ oxidoreductase (rxn01602_c0), EC 1.5.1.3, 1.5.1.4
   H+ + NADPH + Folate => NADP + Dihydrofolate  (cytosol)

8. 5,6,7,8-tetrahydrofolate:NADP+ oxidoreductase (rxn12649_c0), EC 1.5.1.3, 1.5.1.4
   2 H+ + 2 NADPH + Folate => 2 NADP + Tetrahydrofolate  (cytosol)

9. 5,10-Methylenetetrahydrofolate:glycine hydroxymethyltransferase (rxn00692_c0), EC 2.1.2.1
   H2O + Glycine + 5-10-Methylenetetrahydrofolate <=> L-Serine + Tetrahydrofolate  (cytosol)
   Genes: NZ_CP004372_1_3521894_3523150

10. 5,10-methylenetetrahydromethanopterin:glycine hydroxymethyltransferase (rxn15964_c0), EC 2.1.2.1
   L-Serine + H4MPT => H2O + Glycine + 5,10-Methylenetetrahydromethanopterin  (cytosol)
   Genes: NZ_CP004372_1_3521894_3523150 Closed in the default model.

11. 5,6,7,8-Tetrahydrofolate:NAD+ oxidoreductase (rxn14120_c0), EC 1.5.1.3, 1.5.1.4
   2 H+ + 2 NADH + Folate => 2 NAD + Tetrahydrofolate  (cytosol)